Path2Models BMID000000142033: Fatty acid degradation
Organism: Lactobacillus delbrueckii subsp. bulgaricus (strain ATCC 11842 / DSM 20081)
2 reactions and 1 gene.
The model assigns no subsystems; reactions are grouped by the KEGG pathway of their KEGG reaction, so a group may be only a fragment of its pathway. Arrows are two-way because the pipeline did not curate directions.

- CoA + 3-oxohexanoyl-CoA <-> acetyl-CoA(4-) + butanoyl-CoA in the intracellular. butanoyl-CoA:acetyl-CoA C-butanoyltransferase (EC 2.3.1.155, 2.3.1.16, 2.3.1.9), encoded by Ldb0879. KEGG R01177.
- CoA + acetoacetyl-CoA(4-) <-> 2 acetyl-CoA(4-) in the intracellular. Acetyl-CoA:acetyl-CoA C-acetyltransferase (EC 2.3.1.16, 2.3.1.9), encoded by Ldb0879. KEGG R00238.